One subsystem of AGORA 1.03 Helicobacter bilis ATCC 43879, a genome-scale metabolic model of Helicobacter bilis ATCC 43879: 18 reactions and 4 genes.

- L-alanyl-L-aspartate + H2O ⇌ L-alanine + L-aspartate(1-) in the cytosol. Hydrolysis of L-alanyl-L-aspartate, encoded by 613026.4.peg.1008 or 613026.4.peg.1087 or 613026.4.peg.1540 or 613026.4.peg.397.
- L-alanyl-L-glutamine + H2O ⇌ L-alanine + L-glutamine in the cytosol. Hydrolysis of L-alanyl-L-glutamine, encoded by 613026.4.peg.1008 or 613026.4.peg.1087 or 613026.4.peg.1540 or 613026.4.peg.397.
- L-alanyl-L-glutamate + H2O ⇌ L-alanine + L-glutamate(1-) in the cytosol. Hydrolysis of L-alanyl-L-glutamate, encoded by 613026.4.peg.1008 or 613026.4.peg.1087 or 613026.4.peg.1540 or 613026.4.peg.397.
- L-alanylglycine + H2O ⇌ L-alanine + Glycine in the cytosol. Hydrolysis of L-alanylglycine, encoded by 613026.4.peg.1008 or 613026.4.peg.1087 or 613026.4.peg.1540 or 613026.4.peg.397.
- L-alanyl-L-histidine + H2O ⇌ L-alanine + L-histidine in the cytosol. Hydrolysis of L-alanyl-L-histidine, encoded by 613026.4.peg.1008 or 613026.4.peg.1087 or 613026.4.peg.1540 or 613026.4.peg.397.
- L-alanyl-L-leucine + H2O ⇌ L-alanine + L-leucine in the cytosol. Hydrolysis of L-alanyl-L-leucine, encoded by 613026.4.peg.1008 or 613026.4.peg.1087 or 613026.4.peg.1540 or 613026.4.peg.397.
- L-alanyl-L-threonine + H2O ⇌ L-alanine + L-threonine in the cytosol. Hydrolysis of L-alanyl-L-threonine, encoded by 613026.4.peg.1008 or 613026.4.peg.1087 or 613026.4.peg.1540 or 613026.4.peg.397.
- H2O + L-methionyl-L-alanine ⇌ L-alanine + L-methionine in the cytosol. Hydrolysis of L-methionyl-L-alanine, encoded by 613026.4.peg.1008 or 613026.4.peg.1087 or 613026.4.peg.1540 or 613026.4.peg.397.
- Glycyl-L-methionine + H2O ⇌ Glycine + L-methionine in the cytosol. Hydrolysis of Glycyl-L-methionine, encoded by 613026.4.peg.1008 or 613026.4.peg.1087 or 613026.4.peg.1540 or 613026.4.peg.397.
- Glycyl-L-asparagine + H2O ⇌ L-asparagine + Glycine in the cytosol. Hydrolysis of Glycyl-L-asparagine, encoded by 613026.4.peg.1008 or 613026.4.peg.1087 or 613026.4.peg.1540 or 613026.4.peg.397.
- Glycyl-L-aspartate + H2O ⇌ L-aspartate(1-) + Glycine in the cytosol. Hydrolysis of Glycyl-L-aspartate, encoded by 613026.4.peg.1008 or 613026.4.peg.1087 or 613026.4.peg.1540 or 613026.4.peg.397.
- Glycyl-L-glutamine + H2O ⇌ L-glutamine + Glycine in the cytosol. Hydrolysis of Glycyl-L-glutamine, encoded by 613026.4.peg.1008 or 613026.4.peg.1087 or 613026.4.peg.1540 or 613026.4.peg.397.
- Glycyl-L-glutamate + H2O ⇌ L-glutamate(1-) + Glycine in the cytosol. Hydrolysis of Glycyl-L-glutamate, encoded by 613026.4.peg.1008 or 613026.4.peg.1087 or 613026.4.peg.1540 or 613026.4.peg.397.
- Glycylleucine + H2O ⇌ Glycine + L-leucine in the cytosol. Hydrolysis of Glycylleucine (EC 3.4.11.2), encoded by 613026.4.peg.1008 or 613026.4.peg.1087 or 613026.4.peg.1540 or 613026.4.peg.397.
- Glycylphenylalanine + H2O ⇌ Glycine + L-phenylalanine in the cytosol. Hydrolysis of Glycylphenylalanine (EC 3.4.11.2, 3.4.13), encoded by 613026.4.peg.1008 or 613026.4.peg.1087 or 613026.4.peg.1540 or 613026.4.peg.397.
- Glycylproline + H2O ⇌ Glycine + L-proline in the cytosol. Hydrolysis of Prolylglycine (EC 3.4.13.18), encoded by 613026.4.peg.1008 or 613026.4.peg.1087 or 613026.4.peg.1540 or 613026.4.peg.397.
- Glycyl-L-tyrosine + H2O ⇌ Glycine + L-tyrosine in the cytosol. Hydrolysis of Glycyl-L-tyrosine, encoded by 613026.4.peg.1008 or 613026.4.peg.1087 or 613026.4.peg.1540 or 613026.4.peg.397.
- Gly-Cys + H2O → L-cysteine + Glycine in the cytosol. Gly-Cys aminopeptidase, encoded by 613026.4.peg.1008 or 613026.4.peg.1087 or 613026.4.peg.1540 or 613026.4.peg.397.

Genes: 613026.4.peg.1008, 613026.4.peg.1087, 613026.4.peg.1540, 613026.4.peg.397

Subsystem: Peptide metabolism